Fatty acid biosynthesis in Francisella tularensis subsp. tularensis WY96-3418
Subsystem of 418136.12 (emmamglass/PATHGENN), a genome-scale metabolic model of Francisella tularensis subsp. tularensis WY96-3418. It holds 39 reactions and 21 genes.
The model file names no subsystems; reactions are grouped by the subsystem or pathway that their identifiers have in BiGG, VMH, KEGG or MetaCyc, so a group may be only a fragment of its pathway.
The model names genes by KEGG entries, such as deo:CAY53_11710. These are probably homologs, not this organism's own genes.

reaction | equation | compartment | EC | gene rule | PMID
Fatty-Acid Synthase | (R)-3-Hydroxyoctanoyl-[acyl-carrier protein] <-> (2E)-Octenoyl-[acp] + H2O | cytosol | 2.3.1.85, 2.3.1.86, 4.2.1.58 | deo:CAY53_11710 or ftu:FTT_1570c | -
Enoyl-[Acyl-Carrier-Protein] Reductase (Nadph) (N-C8:0) | NADPH + H+ + (2E)-Octenoyl-[acp] <-> NADP + Octanoyl-ACP | cytosol | 1.3.1.10, 1.3.1.39, 2.3.1.85 | ftu:FTT_0782 | -
3-oxo-decanoyl-[acyl-carrier protein] synthase | Octanoyl-ACP + Malonyl-acyl-carrierprotein- <-> CO2 + 3-oxodecanoyl-acp + ACP | cytosol | 2.3.1.179, 2.3.1.180, 2.3.1.41 | ftw:FTW_0514 | -
(3R)-3-Hydroxydecanoyl-[acyl-carrier-protein]:NADP+ oxidoreductase | NADP + (R)-3-Hydroxydecanoyl-[acyl-carrier protein] <-> 3-oxodecanoyl-acp + NADPH + H+ | cytosol | 1.1.1.100, 2.3.1.85, 2.3.1.86 | ftu:FTT_1375 or spsc:E2P86_05935 or ftq:RO31_1330 or abi:Aboo_0217 or csq:CSCA_4765 or baco:OXB_1758 or ftm:FTM_0991 or fll:EI427_03530 or lpak:GDS87_19780 | -
3-oxo-hexanoyl-[acyl-carrier protein] synthase | Butyryl-ACP + Malonyl-acyl-carrierprotein- <-> CO2 + 3-Oxohexanoyl-[acp] + ACP | cytosol | 2.3.1.179, 2.3.1.180, 2.3.1.41 | ftw:FTW_0514 | -
3-Hydroxyhexanoyl-[Acyl-Carrier Protein] Reductase | NADP + D-3-Hydroxyhexanoyl-[acp] <-> 3-Oxohexanoyl-[acp] + NADPH | cytosol | 1.1.1.100, 2.3.1.85, 2.3.1.86 | ftu:FTT_1375 or spsc:E2P86_05935 or ftq:RO31_1330 or abi:Aboo_0217 or csq:CSCA_4765 or baco:OXB_1758 or ftm:FTM_0991 or fll:EI427_03530 or lpak:GDS87_19780 | -
3-oxoacyl-[acyl-carrier-protein] synthase | Myristoyl-ACP + Malonyl-acyl-carrierprotein- <-> CO2 + 3-oxohexadecanoyl-acp + ACP | cytosol | 2.3.1.179, 2.3.1.180, 2.3.1.41 | ftw:FTW_0514 | -
(3R)-3-Hydroxypalmitoyl-[acyl-carrier-protein]:NADP+ oxidoreductase | NADP + 2 H+ + R-3-hydroxypalmitoyl-acyl-carrierprotein- <-> 3-oxohexadecanoyl-acp + NADPH | cytosol | 1.1.1.100, 2.3.1.85, 2.3.1.86 | ftu:FTT_1375 or spsc:E2P86_05935 or ftq:RO31_1330 or abi:Aboo_0217 or csq:CSCA_4765 or baco:OXB_1758 or ftm:FTM_0991 or fll:EI427_03530 or lpak:GDS87_19780 | -
Beta-Ketoacyl-Acp Synthetase | Dodecanoyl-ACP + Malonyl-acyl-carrierprotein- <-> CO2 + 3-oxotetradecanoyl-acp + ACP | cytosol | 2.3.1.179, 2.3.1.180, 2.3.1.41 | ftw:FTW_0514 | -
3-Oxo-Meristoyl-[Acyl-Carrier Protein] Reductase | NADP + HMA <-> 3-oxotetradecanoyl-acp + NADPH | cytosol | 1.1.1.100, 2.3.1.85, 2.3.1.86 | ftu:FTT_1375 or spsc:E2P86_05935 or ftq:RO31_1330 or abi:Aboo_0217 or csq:CSCA_4765 or baco:OXB_1758 or ftm:FTM_0991 or fll:EI427_03530 or lpak:GDS87_19780 | -
3-oxo-octanoyl-[acyl-carrier protein] synthase | Hexanoyl-ACP + H+ + Malonyl-acyl-carrierprotein- <-> CO2 + 3-oxooctanoyl-acp + ACP | cytosol | 2.3.1.179, 2.3.1.180, 2.3.1.41 | ftw:FTW_0514 | -
(3R)-3-Hydroxyoctanoyl-[acyl-carrier-protein]:NADP+ oxidoreductase | NADP + (R)-3-Hydroxyoctanoyl-[acyl-carrier protein] <-> 3-oxooctanoyl-acp + NADPH + H+ | cytosol | 1.1.1.100, 2.3.1.85, 2.3.1.86 | ftu:FTT_1375 or spsc:E2P86_05935 or ftq:RO31_1330 or abi:Aboo_0217 or csq:CSCA_4765 or baco:OXB_1758 or ftm:FTM_0991 or fll:EI427_03530 or lpak:GDS87_19780 | -
Acetoacetyl-[Acyl-Carrier Protein] Synthase | Acetyl-ACP + Malonyl-acyl-carrierprotein- <-> CO2 + Acetoacetyl-ACP + ACP | cytosol | 2.3.1.179, 2.3.1.180, 2.3.1.41 | ftw:FTW_0514 | -
(3R)-3-Hydroxybutanoyl-[acyl-carrier protein]:NADP+ oxidoreductase | NADP + (R)-3-Hydroxybutanoyl-[acyl-carrier protein] <-> Acetoacetyl-ACP + NADPH | cytosol | 1.1.1.100, 2.3.1.85, 2.3.1.86 | ftu:FTT_1375 or spsc:E2P86_05935 or ftq:RO31_1330 or abi:Aboo_0217 or csq:CSCA_4765 or baco:OXB_1758 or ftm:FTM_0991 or fll:EI427_03530 or lpak:GDS87_19780 | -
3-oxo-dodecanoyl-[acyl-carrier protein] synthase | Decanoyl-ACP + Malonyl-acyl-carrierprotein- <-> CO2 + 3-oxododecanoyl-acp + ACP | cytosol | 2.3.1.179, 2.3.1.180, 2.3.1.41 | ftw:FTW_0514 | -
3-Oxo-Dodecanoyl-[Acyl-Carrier Protein] Reductase | NADP + D-3-Hydroxydodecanoyl-[acp] <-> 3-oxododecanoyl-acp + NADPH | cytosol | 1.1.1.100, 2.3.1.85, 2.3.1.86 | ftu:FTT_1375 or spsc:E2P86_05935 or ftq:RO31_1330 or abi:Aboo_0217 or csq:CSCA_4765 or baco:OXB_1758 or ftm:FTM_0991 or fll:EI427_03530 or lpak:GDS87_19780 | -
3-Oxoacyl-[Acyl-Carrier-Protein] Synthase Homolog | hexadecanoyl-acp + H+ + Malonyl-acyl-carrierprotein- <-> 3-Oxostearoyl-[acp] + CO2 + ACP | cytosol | 2.3.1.-, 2.3.1.179, 2.3.1.41 | ftw:FTW_0514 | -
FabD | H+ + Malonyl-CoA + ACP <-> CoA + Malonyl-acyl-carrierprotein- | cytosol | 2.3.1.39, 2.3.1.85, 2.3.1.86 | ftu:FTT_1374 | -
Trans Oct-2-Enoyl-[Acp] Reductase | NAD + Octanoyl-ACP <-> NADH + H+ + (2E)-Octenoyl-[acp] | cytosol | 1.3.1.9, 2.3.1.86 | ftu:FTT_0782 | -
Fatty-Acid Synthase | D-3-Hydroxyhexanoyl-[acp] <-> (2E)-Hexenoyl-[acp] + H2O | cytosol | 2.3.1.85, 2.3.1.86, 4.2.1.58 | deo:CAY53_11710 or ftu:FTT_1570c | -
Enoyl-[Acyl-Carrier-Protein] Reductase (Nadph) (N-C6:0) | NADPH + H+ + (2E)-Hexenoyl-[acp] <-> NADP + Hexanoyl-ACP | cytosol | 1.3.1.10, 1.3.1.39, 2.3.1.85 | ftu:FTT_0782 | -
Trans Hex-2-Enoyl-[Acp]-Reductase | NAD + Hexanoyl-ACP <-> NADH + H+ + (2E)-Hexenoyl-[acp] | cytosol | 1.3.1.9, 2.3.1.86 | ftu:FTT_0782 | -
Fatty-Acid Synthase | (R)-3-Hydroxydecanoyl-[acyl-carrier protein] <-> (2E)-Decenoyl-[acp] + H2O + H+ | cytosol | 2.3.1.85, 2.3.1.86, 4.2.1.58 | deo:CAY53_11710 or ftu:FTT_1570c | -
2enoyl-acp reductase (c10:0) | NAD + Decanoyl-ACP <-> NADH + 2 H+ + (2E)-Decenoyl-[acp] | cytosol | 1.3.1.9, 2.3.1.86 | ftu:FTT_0782 | -
Enoyl-[Acyl-Carrier-Protein] Reductase (Nadph) (N-C10:0) | NADPH + 2 H+ + (2E)-Decenoyl-[acp] <-> NADP + Decanoyl-ACP | cytosol | 1.3.1.10, 2.3.1.85 | ftu:FTT_0782 | -
Crotonoyl-[Acyl-Carrier-Protein] Hydratase | (R)-3-Hydroxybutanoyl-[acyl-carrier protein] <-> But-2-enoyl-[acyl-carrier protein] + H2O | cytosol | 4.2.1.58 | deo:CAY53_11710 or ftu:FTT_1570c | -
2enoyl-acp reductase (c4:0) | NAD + Butyryl-ACP <-> NADH + 2 H+ + But-2-enoyl-[acyl-carrier protein] | cytosol | 1.3.1.9, 2.3.1.86 | ftu:FTT_0782 | -
Enoyl-[Acyl-Carrier-Protein] Reductase (Nadph) (N-C4:0) | NADPH + 2 H+ + But-2-enoyl-[acyl-carrier protein] <-> NADP + Butyryl-ACP | cytosol | 1.3.1.10 | ftu:FTT_0782 | -
Fatty-Acid Synthase | D-3-Hydroxydodecanoyl-[acp] <-> (2E)-Dodecenoyl-[acp] + H2O | cytosol | 2.3.1.85, 2.3.1.86, 4.2.1.58 | deo:CAY53_11710 or ftu:FTT_1570c | -
Trans Dodec-2-Enoyl-[Acp] Reductase | NAD + Dodecanoyl-ACP <-> NADH + 2 H+ + (2E)-Dodecenoyl-[acp] | cytosol | 1.3.1.9, 2.3.1.86 | ftu:FTT_0782 | -
Enoyl-[Acyl-Carrier-Protein] Reductase (Nadph) (N-C12:0) | NADPH + 2 H+ + (2E)-Dodecenoyl-[acp] <-> NADP + Dodecanoyl-ACP | cytosol | 1.3.1.10, 1.3.1.39, 2.3.1.85 | ftu:FTT_0782 | -
Fatty-Acid Synthase | HMA <-> (2E)-Tetradecenoyl-[acp] + H2O | cytosol | 2.3.1.85, 2.3.1.86, 4.2.1.59 | deo:CAY53_11710 or ftu:FTT_1570c | -
C-acyltransferase(decarboxylating, oxoacyl- and enoyl-reducing) | NAD + Myristoyl-ACP <-> NADH + 2 H+ + (2E)-Tetradecenoyl-[acp] | cytosol | 1.3.1.9, 2.3.1.86 | ftu:FTT_0782 | -
C-acyltransferase(decarboxylating, oxoacyl- and enoyl-reducing and | NADP + Myristoyl-ACP <-> NADPH + 2 H+ + (2E)-Tetradecenoyl-[acp] | cytosol | 1.3.1.10, 2.3.1.85 | ftu:FTT_0782 | -
Fatty-Acid Synthase | R-3-hydroxypalmitoyl-acyl-carrierprotein- + 2 H+ <-> (2E)-Hexadecenoyl-[acp] + H2O | cytosol | 2.3.1.85, 2.3.1.86, 4.2.1.61 | deo:CAY53_11710 or ftu:FTT_1570c | -
Hexadecanoyl-[Acyl-Carrier Protein:Malonyl-Coa | NADPH + H+ + (2E)-Hexadecenoyl-[acp] <-> NADP + hexadecanoyl-acp | cytosol | 1.3.1.10, 2.3.1.85 | ftu:FTT_0782 | -
2enoyl-acp reductase (c16:0) | NAD + hexadecanoyl-acp <-> NADH + H+ + (2E)-Hexadecenoyl-[acp] | cytosol | 1.3.1.9, 2.3.1.86 | ftu:FTT_0782 | -
ACCOACr | Acetyl-CoA + ATP + H2CO3 -> Malonyl-CoA + ADP + Phosphate + H+ | cytosol | 6.4.1.2 | ftw:FTW_1597 or ftu:FTT_0472 or ftq:RO31_0402 or ftw:FTW_0793 | -
Acyl-Coenzyme A Ligase | Palmitate + ATP + CoA -> PPi + AMP + H+ + Palmitoyl-CoA | cytosol | 6.2.1.3 | ftw:FTW_0690 or ftw:FTW_0403 or bgm:CAL15_20670 | -

Genes: deo:CAY53_11710, ftu:FTT_1570c, ftw:FTW_1597, ftu:FTT_0472, ftq:RO31_0402, ftw:FTW_0793, ftu:FTT_1375, spsc:E2P86_05935, ftq:RO31_1330, abi:Aboo_0217, csq:CSCA_4765, baco:OXB_1758, ftm:FTM_0991, fll:EI427_03530, lpak:GDS87_19780, ftw:FTW_0514, ftw:FTW_0690, ftw:FTW_0403, bgm:CAL15_20670, ftu:FTT_1374, ftu:FTT_0782